Phenylalanine, tyrosine and tryptophan biosynthesis in Streptococcus pyogenes serotype M3 (strain SSI-1)
Subsystem of Path2Models BMID000000141225, a genome-scale metabolic model of Streptococcus pyogenes serotype M3 (strain SSI-1). It holds 13 reactions and 20 genes.
The model assigns no subsystems; reactions are grouped by the KEGG pathway of their KEGG reaction, so a group may be only a fragment of its pathway. Arrows are two-way because the pipeline did not curate directions.

1. Phosphoenolpyruvate:D-erythrose-4-phosphate C-(1-carboxyvinyl)transferase (phosphate hydrolysing, 2-carboxy-2-oxoethyl-forming) (MNXR1486_i), EC 2.5.1.54, 4.1.2.15
   H2O + D-erythrose 4-phosphate(2-) + phosphoenolpyruvate <-> 7-phospho-2-dehydro-3-deoxy-D-arabino-heptonate + phosphate  (intracellular)
   Genes: SPs0583 or MetaCyc_GHDO_638_MONOMER

2. 2-Dehydro-3-deoxy-D-arabino-heptonate 7-phosphate phosphate-lyase (cyclyzing) (MNXR1594_i), EC 4.2.3.4, 4.6.1.3
   (-)-3-dehydroquinate + phosphate <-> 7-phospho-2-dehydro-3-deoxy-D-arabino-heptonate  (intracellular)
   Genes: SPs0582 or MetaCyc_GHDO_637_MONOMER

3. chorismate pyruvate-lyase (amino-accepting; anthranilate-forming) (MNXR729_i), EC 4.1.3.27
   H(+) + anthranilate + H2O + pyruvate <-> NH4(+) + chorismate(2-)  (intracellular)
   Genes: SPs1713

4. 5-O-(1-Carboxyvinyl)-3-phosphoshikimate phosphate-lyase (chorismate-forming) (MNXR1160_i), EC 4.2.3.5
   chorismate(2-) + phosphate <-> 5-O-(1-carboxylatovinyl)-3-phosphonatoshikimate  (intracellular)
   Genes: SPs1310 or MetaCyc_GHDO_1369_MONOMER

5. Phosphoenolpyruvate:3-phosphoshikimate 5-O-(1-carboxyvinyl)-transferase (MNXR4464_i), EC 2.5.1.19
   3-phosphoshikimate + phosphoenolpyruvate <-> 5-O-(1-carboxylatovinyl)-3-phosphonatoshikimate + phosphate  (intracellular)
   Genes: SPs0833 or MetaCyc_GHDO_889_MONOMER

6. Chorismate pyruvate-lyase (amino-accepting) (MNXR32743_i), EC 4.1.3.27
   H(+) + anthranilate + pyruvate + L-glutamate <-> chorismate(2-) + L-glutamine zwitterion  (intracellular)
   Genes: SPs1713 or MetaCyc_GHDO_1778_MONOMER

7. Chorismate pyruvatemutase (MNXR1159_i), EC 5.4.99.5
   chorismate(2-) <-> prephenate  (intracellular)
   Genes: SPs1383

8. ATP:shikimate 3-phosphotransferase (MNXR4842_i), EC 2.7.1.71
   H(+) + 3-phosphoshikimate + ADP <-> ATP + shikimate  (intracellular)
   Genes: SPs0834 or MetaCyc_GHDO_890_MONOMER

9. Shikimate:NADP+ 3-oxidoreductase (MNXR55917_i), EC 1.1.1.25, 1.1.1.282
   H(+) + NADPH + 3-Dehydroshikimate <-> NADP(+) + shikimate  (intracellular)
   Genes: SPs0577 or SPs1475 or MetaCyc_GHDO_632_MONOMER or MetaCyc_GHDO_1535_MONOMER

10. Shikimate:pyrroloquinoline-quinone 3-oxidoreductase (MNXR59365_i), EC 1.1.5.8, 1.1.99.25
   3-Dehydroshikimate + pyrroloquinoline quinol(3-) <-> pyrroloquinoline quinone + shikimate  (intracellular)
   Genes: SPs0577 or SPs1475

11. shikimate:NAD+ 3-oxidoreductase (MNXR56274_i), EC 1.1.1.-, 1.1.1.25, 1.1.1.282
   H(+) + NADH(2-) + 3-Dehydroshikimate <-> shikimate + NAD(+)  (intracellular)
   Genes: SPs0577 or SPs1475

12. 3-Dehydroquinate hydro-lyase (MNXR55233_i), EC 4.2.1.10
   H2O + 3-Dehydroshikimate <-> (-)-3-dehydroquinate  (intracellular)
   Genes: SPs1311 or MetaCyc_GHDO_1370_MONOMER

13. L-Phenylalanine:2-oxoglutarate aminotransferase (MNXR32168_i), EC 2.6.1.1, 2.6.1.24, 2.6.1.42, 2.6.1.5, 2.6.1.57, 2.6.1.58, 2.6.1.60, 2.6.1.7, 2.6.1.9
   2-oxoglutarate + L-phenylalanine <-> keto-phenylpyruvate + L-glutamate  (intracellular)
   Genes: MetaCyc_GHDO_1455_MONOMER